ARGSYN-SUCC-PWY in an organism or community that the file does not name
Subsystem of GCA_900447045.1 (dienerlab/2026_strain_course), a genome-scale metabolic model of an organism or community that the file does not name. It holds 5 reactions and 5 genes.

1. hydrogen-carbonate:L-glutamine amido-ligase (ADP-forming, carbamate-phosphorylating) (rxn00414_c0), EC 6.3.5.5
   H2O + 2 ATP + L-Glutamine + H2CO3 -> Phosphate + 2 H+ + 2 ADP + L-Glutamate + Carbamoylphosphate  (cytosol)
   Genes: UAWH01000017_1_115 and UAWH01000017_1_116

2. N2-succinyl-L-ornithine:2-oxoglutarate 5-aminotransferase (rxn02944_c0), EC 2.6.1.81
   2-Oxoglutarate + N2-Succinyl-L-ornithine <-> L-Glutamate + N-Succinyl-L-glutamate 5-semialdehyde  (cytosol)
   Genes: UAWH01000014_1_222

3. L-Citrulline:L-aspartate ligase (AMP-forming) (rxn01434_c0), EC 6.3.4.5
   ATP + L-Aspartate + Citrulline -> PPi + 2 H+ + AMP + L-Argininosuccinate  (cytosol)
   Genes: UAWH01000014_1_227

4. 2-(Nomega-L-arginino)succinate arginine-lyase (fumarate-forming) (rxn00802_c0), EC 4.3.2.1
   L-Argininosuccinate <-> Fumarate + L-Arginine  (cytosol)
   Genes: UAWH01000014_1_226

5. rxn07456 (rxn07456_c0), EC 6.3.5.5
   NH3 + 2 ATP + H2CO3 -> Phosphate + 2 H+ + 2 ADP + Carbamoylphosphate  (cytosol)
   Genes: UAWH01000017_1_115 and UAWH01000017_1_116

Genes: UAWH01000017_1_115, UAWH01000017_1_116, UAWH01000014_1_226, UAWH01000014_1_227, UAWH01000014_1_222